One subsystem of AGORA 1.03 Halococcus morrhuae DSM1307, a genome-scale metabolic model of Halococcus morrhuae DSM1307: 17 reactions and 48 genes.

reaction | equation | compartment | EC | gene rule | PMID
aspartate kinase, irreversible | L-aspartate(1-) + ATP -> 4-Phospho-L-aspartate + ADP | cytosol | - | g.224181.CDS.1457 or g.224181.CDS.1777 | -
aspartate-semialdehyde dehydrogenase | L-Aspartate 4-semialdehyde + NADP+ + phosphate <-> 4-Phospho-L-aspartate + H+ + NADPH | cytosol | 1.2.1.11 | g.224181.CDS.2002 or g.224181.CDS.2002 | -
Choline sulfate sulfohydrolase | Choline sulfate + H2O -> Choline + H+ + sulfate | cytosol | 3.1.6.6 | g.224181.CDS.1597 or g.224181.CDS.1574 or g.224181.CDS.1685 or g.224181.CDS.609 or g.224181.CDS.2190 or g.224181.CDS.2426 or g.224181.CDS.2710 or g.224181.CDS.2866 or g.224181.CDS.1784 or g.224181.CDS.1423 or g.224181.CDS.1236 or g.224181.CDS.126 or g.224181.CDS.1549 or g.224181.CDS.1564 | -
choline dehydrogenase | Choline + NAD+ -> betaine aldehyde + H+ + NADH | cytosol | 1.1.1, 1.1.1.1 | g.224181.CDS.2279 or g.224181.CDS.613 or g.224181.CDS.1843 or g.224181.CDS.1820 or g.224181.CDS.1815 or g.224181.CDS.2511 | -
homoserine dehydrogenase (NADH) | L-homoserine + NAD+ <-> L-Aspartate 4-semialdehyde + H+ + NADH | cytosol | - | (g.224181.CDS.505 or g.224181.CDS.1737) or (g.224181.CDS.1737 or g.224181.CDS.505) | -
homoserine dehydrogenase (NADPH) | L-homoserine + NADP+ <-> L-Aspartate 4-semialdehyde + H+ + NADPH | cytosol | 1.1.1.3 | (g.224181.CDS.505 or g.224181.CDS.1737) or (g.224181.CDS.1737 or g.224181.CDS.505) | -
homoserine kinase | ATP + L-homoserine -> ADP + H+ + O-phosphonato-L-homoserine(2-) | cytosol | 2.7.1.39 | g.224181.CDS.1627 | -
Threonine Synthase | H2O + O-phosphonato-L-homoserine(2-) -> phosphate + L-threonine | cytosol | 4.2.3.1 | g.224181.CDS.1527 or g.224181.CDS.1559 or g.224181.CDS.1 | -
Threonine Aldolase | L-threonine <-> acetaldehyde + Glycine | cytosol | - | g.224181.CDS.622 | -
glycine-cleavage complex | Glycine + H+ + Lipoylprotein -> S-Aminomethyldihydrolipoylprotein + CO2 | cytosol | 1.4.4.2 | g.224181.CDS.2308 or g.224181.CDS.2807 | -
glycine cleavage complex | S-Aminomethyldihydrolipoylprotein + 5,6,7,8-Tetrahydrofolate -> Dihydrolipolprotein + 5,10-Methylenetetrahydrofolate + Ammonium | cytosol | 2.1.2.10 | (g.224181.CDS.1975 and g.224181.CDS.2089) or g.224181.CDS.1381 | -
glycine-cleavage complex | Dihydrolipolprotein + NAD+ -> H+ + Lipoylprotein + NADH | cytosol | 1.8.1.4 | (g.224181.CDS.316 or g.224181.CDS.382) or (g.224181.CDS.2089 and unknown gene) or (g.224181.CDS.2089 and g.224181.CDS.2807 and g.224181.CDS.2308) | -
L-Threonine Deaminase | L-threonine -> 2-Oxobutanoate + Ammonium | cytosol | 4.3.1.19 | g.224181.CDS.2985 or g.224181.CDS.2907 or g.224181.CDS.1214 | -
3-Phospho-D-glycerateNAD+ 2-oxidoreductase | 3-Phospho-D-glycerate + NAD+ <-> 3-phosphonatooxypyruvate(3-) + H+ + NADH | cytosol | - | g.224181.CDS.1571 or g.224181.CDS.2863 or g.224181.CDS.1716 or g.224181.CDS.2704 | -
Phosphoserine Phosphatase (L-Serine) | H2O + O-Phospho-L-serine -> phosphate + L-serine | cytosol | 3.1.3.3 | g.224181.CDS.1018 or g.224181.CDS.1447 | -
glycine hydroxymethyltransferase | L-serine + 5,6,7,8-Tetrahydrofolate -> Glycine + H2O + 5,10-Methylenetetrahydrofolate | cytosol | - | g.224181.CDS.3027 | -
serine-pyruvate aminotransferase | pyruvate + L-serine <-> L-alanine + 3-hydroxypyruvate | cytosol | 2.6.1.51 | g.224181.CDS.1661 and g.224181.CDS.1661 | -

Subsystem: Glycine, serine, alanine, and threonine metabolism